muropeptide degradation in Diaphorobacter nitroreducens
Subsystem of Diaphorobacter-nitroreducens (paromita98/RECONSTRUCTION-OF-GENOME-SCALE-METABOLIC-MODEL), a genome-scale metabolic model of Diaphorobacter nitroreducens. It holds 17 reactions and 1 gene.

1. L-cysteinylglycine dipeptidase (rxn00650_c0), EC 3.4.11.1, 3.4.1.1
   H2O + Cys-Gly => Glycine + L-Cysteine  (cytosol)
   Genes: NZ_CP016278_1_1209080_1207593

2. Nalpha-(beta-alanyl)-L-histidine hydrolase (rxn00865_c0), EC 3.4.13.18
   H2O + Carnosine <=> beta-Alanine + L-Histidine  (cytosol)
   Genes: NZ_CP016278_1_1209080_1207593

3. alpha-Aminobutyryl histidine hydrolase (rxn01464_c0), EC 3.4.13.18
   H2O + Homocarnosine <=> L-Histidine + GABA  (cytosol)
   Genes: NZ_CP016278_1_1209080_1207593

4. L-alanyl-gamma-L-glutamate peptidase (rxn08775_c0), EC 3.4.13.18
   H2O + L-alanine-L-glutamate <=> L-Glutamate + L-Alanine  (cytosol)
   Genes: NZ_CP016278_1_1209080_1207593

5. murein L,D-carboxypeptidase (murein5px4p) (periplasm) (rxn08926_c0), EC 3.4.17.13
   H2O + two disacharide linked murein units, pentapeptide crosslinked tetrapeptide (A2pm->D-ala) (middle of chain) <=> Ala-Ala + two disacharide linked murein units, tripeptide crosslinked tetrapeptide (A2pm->D-ala) (middle of chain)  (cytosol)

6. murein L,D-carboxypeptidase (murein5p5p) (periplasm) (rxn08928_c0), EC 3.4.17.13
   H2O + two linked disacharide pentapeptide murein units (uncrosslinked, middle of chain) <=> Ala-Ala + two linked disacharide pentapeptide and tripeptide murein units (uncrosslinked, middle of chain)  (cytosol)

7. murein L,D-carboxypeptidase (murein4p4p) (periplasm) (rxn08927_c0), EC 3.4.17.13
   H2O + two linked disacharide tetrapeptide murein units (uncrosslinked, middle of chain) <=> D-Alanine + two linked disacharide tetrapeptide and tripeptide murein units (uncrosslinked, middle of chain)  (cytosol)

8. murein L,D-carboxypeptidase (murein4p3p) (periplasm) (rxn08929_c0), EC 3.4.17.13
   H2O + two linked disacharide tetrapeptide and tripeptide murein units (uncrosslinked, middle of chain) <=> D-Alanine + two linked disacharide tripeptide murein units (uncrosslinked, middle of chain)  (cytosol)

9. murein L,D-carboxypeptidase (murein5px3p) (periplasm) (rxn08930_c0), EC 3.4.17.13
   H2O + two disacharide linked murein units, pentapeptide corsslinked tripeptide (A2pm->A2pm) (middle of chain) => Ala-Ala + two disacharide linked murein units, tripeptide crosslinked tripeptide (A2pm->A2pm) (middle of chain)  (cytosol)

10. aminopeptidase (rxn12633_c0), EC 3.4.13.18
   H2O + ala-L-asp-L => L-Alanine + L-Aspartate  (cytosol)
   Genes: NZ_CP016278_1_1209080_1207593

11. aminopeptidase (rxn12635_c0), EC 3.4.13.18
   H2O + Gly-Met => L-Methionine + Glycine  (cytosol)
   Genes: NZ_CP016278_1_1209080_1207593

12. aminopeptidase (rxn12637_c0), EC 3.4.13.18
   H2O + gly-asp-L => L-Aspartate + Glycine  (cytosol)
   Genes: NZ_CP016278_1_1209080_1207593

13. aminopeptidase (rxn12639_c0), EC 3.4.13.18
   H2O + Ala-Gln => L-Glutamine + L-Alanine  (cytosol)
   Genes: NZ_CP016278_1_1209080_1207593

14. aminopeptidase (rxn12641_c0), EC 3.4.13.18
   H2O + L-alanylglycine => L-Alanine + Glycine  (cytosol)
   Genes: NZ_CP016278_1_1209080_1207593

15. aminopeptidase (rxn12642_c0), EC 3.4.13.18
   H2O + Ala-His => L-Alanine + L-Histidine  (cytosol)
   Genes: NZ_CP016278_1_1209080_1207593

16. aminopeptidase (rxn12643_c0), EC 3.4.13.18
   H2O + Ala-Leu => L-Alanine + L-Leucine  (cytosol)
   Genes: NZ_CP016278_1_1209080_1207593

17. aminopeptidase (rxn12646_c0), EC 3.4.13.18
   H2O + Gly-Gln => L-Glutamine + Glycine  (cytosol)
   Genes: NZ_CP016278_1_1209080_1207593